One subsystem of G2R14 (sirno/niche_expansion_data), a genome-scale metabolic model of an organism or community that the file does not name: 16 reactions and 11 genes.
The model file names no subsystems; reactions are grouped by the subsystem or pathway that their identifiers have in BiGG, VMH, KEGG or MetaCyc, so a group may be only a fragment of its pathway.

reaction | equation | compartment | EC | gene rule | PMID
Lysine oxygenase | L-Lysine + O2 → CO2 + H+ + H2O + 5-Aminopentanamide | cytosol | 1.13.12.2 | - | -
APENTAMAH | H2O + 5-Aminopentanamide → 5-Aminopentanoate + Ammonia | cytosol | 3.5.1.30 | SEED_fig_6666666_304744_peg_3990 | -
5-aminopentanoate:2-oxoglutarate aminotransferase | 2-Oxoglutarate + 5-Aminopentanoate ⇌ L-Glutamate + 5-Oxopentanoate | cytosol | 2.6.1.48 | SEED_fig_6666666_304744_peg_4133 | -
2 aminoadipate transaminase | L-Glutamate + 2 Oxoadipate ⇌ 2-Oxoglutarate + L 2 Aminoadipate | cytosol | 2.6.1.39 | - | -
D Lysine2 oxoglutarate aminotransferase | 2-Oxoglutarate + D-Lysine ⇌ D-Glutamate + 6-Amino-2-oxohexanoate | cytosol | - | - | -
PPD2CSPp spontaneous cyclization reaction | 6-Amino-2-oxohexanoate ⇌ H2O + Delta1-Piperideine-2-carboxylate | cytosol | - | - | -
L PipecolateNADP 2 oxidoreductase | H+ + Nicotinamide adenine dinucleotide phosphate - reduced + Delta1-Piperideine-2-carboxylate → Nicotinamide adenine dinucleotide phosphate + L-Pipecolate | cytosol | 1.5.1.21 | SEED_fig_6666666_304744_peg_4070 | -
L Pipecolateoxygen 1 6 oxidoreductase | O2 + L-Pipecolate → H+ + Hydrogen peroxide + 2,3,4,5-Tetrahydropyridine-2-carboxylate | cytosol | 1.5.3.7 | SEED_fig_6666666_304744_peg_3572 | -
AAPSAS | H+ + H2O + 2,3,4,5-Tetrahydropyridine-2-carboxylate ⇌ L 2 Aminoadipate 6 semialdehyde | cytosol | 1.2.1.31, 1.4.1.18 | - | -
L-aminoadipate-semialdehyde dehydrogenase (NADH) | H2O + Nicotinamide adenine dinucleotide + L 2 Aminoadipate 6 semialdehyde → 2 H+ + Nicotinamide adenine dinucleotide - reduced + L 2 Aminoadipate | cytosol | 1.2.1.31 | - | -
Glutarate-semialdehyde:NAD+ oxidoreductase | H2O + Nicotinamide adenine dinucleotide + 5-Oxopentanoate → 2 H+ + Nicotinamide adenine dinucleotide - reduced + Glutarate | cytosol | 1.2.1.20 | SEED_fig_6666666_304744_peg_1302 or SEED_fig_6666666_304744_peg_2871 or SEED_fig_6666666_304744_peg_4134 | -
Glutaryl-CoA synthetase | ATP + Coenzyme A + Glutarate → ADP + Phosphate + Glutaryl-CoA | cytosol | 6.2.1.6 | SEED_fig_6666666_304744_peg_2768 | -
Glutaryl-CoA dehydrogenase (citosol) | Flavin adenine dinucleotide oxidized + H+ + Glutaryl-CoA → Crotonoyl-CoA + CO2 + Flavin adenine dinucleotide reduced | cytosol | 1.3.99.7 | SEED_fig_6666666_304744_peg_3860 | -
Lysine racemase | L-Lysine ⇌ D-Lysine | cytosol | 5.1.1.9 | - | -
2 Oxoadipatelipoamde 2 oxidoreductase decarboxylating and acceptor succinylating | H+ + 2 Oxoadipate + Lipoamide → CO2 + S-Glutaryldihydrolipoamide | cytosol | 1.2.4.2 | SEED_fig_6666666_304744_peg_2765 | -
Glutaryl CoAdihydrolipoamide S succinyltransferase | Coenzyme A + S-Glutaryldihydrolipoamide → Dihydrolipoamide + Glutaryl-CoA | cytosol | 2.3.1.61 | SEED_fig_6666666_304744_peg_2766 | -

Genes: SEED_fig_6666666_304744_peg_4070, SEED_fig_6666666_304744_peg_3990, SEED_fig_6666666_304744_peg_4133, SEED_fig_6666666_304744_peg_2768, SEED_fig_6666666_304744_peg_2766, SEED_fig_6666666_304744_peg_3860, SEED_fig_6666666_304744_peg_3572, SEED_fig_6666666_304744_peg_2765, SEED_fig_6666666_304744_peg_1302, SEED_fig_6666666_304744_peg_2871, SEED_fig_6666666_304744_peg_4134

Subsystem: Lysine metabolism